One subsystem of AGORA2 Acinetobacter calcoaceticus ANC 3811, a genome-scale metabolic model of Acinetobacter calcoaceticus ANC 3811, version 2.01: 14 reactions and 16 genes.

- 2-Deoxy-5-hydroxymethylcytidine-5-diphosphate + ATP <=> 2-Deoxy-5-hydroxymethylcytidine-5-triphosphate + ADP in the cytosol. ATP:2-deoxy-5-hydroxymethylcytidine-5-diphosphate phosphotransferase, encoded by ndk [WP_003654870.1].
- 2-Deoxy-5-hydroxymethylcytidine-5-diphosphate + ADP <=> 2-Deoxy-5-hydroxymethylcytidine 5-phosphate + ATP in the cytosol. ATP:5-hydroxymethyldeoxycytidylate phosphotransferase, encoded by WP_016139807.1.
- dCMP + H2O + H+ => dUMP + Ammonium in the cytosol. dCMP deaminase irreversible, encoded by F935_RS15285.
- dUMP + H2O => Deoxyuridine + phosphate in the cytosol. 5-Nucleotidase (dUMP) (EC 3.1.3.5, 3.1.3.89), encoded by (F935_RS06245 or F935_RS00255) or F935_RS02480.
- 5,6-dihydrouracil + H2O => N-carbamoyl-beta-alaninate + H+ in the cytosol. Dihydropyrimidinase (5, 6-Dihydrouracil) (EC 3.5.2.2), encoded by F935_RS07425 or F935_RS02660.
- 5,6-dihydrothymine + H2O => 3-Ureidoisobutyrate + H+ in the cytosol. Dihydropyrimidinase (Dihydrothymine) (EC 3.5.2.2), encoded by F935_RS07425 or F935_RS02660.
- dUTP + H2O => dUMP + H+ + Diphosphate in the cytosol. DUTP Diphosphatase (EC 3.6.1.-, 3.6.1.23, 3.6.1.9), encoded by (WP_016139037.1 or F935_RS11190) or (WP_016139720.1 or F935_RS11125 or F935_RS00405 or WP_016137097.1).
- dCMP + H2O => Deoxycytidine + phosphate in the cytosol. 5-Nucleotidase (dCMP) (EC 3.1.3.5, 3.1.3.89), encoded by F935_RS00255 or F935_RS06245.
- Deoxycytidine + H2O + H+ => Deoxyuridine + Ammonium in the cytosol. Deoxycytidine Deaminase (EC 3.5.4.5), encoded by F935_RS01415.
- CMP + H2O => Cytidine + phosphate in the cytosol. 5-Nucleotidase (CMP) (EC 3.1.3.5, 3.1.3.91), encoded by F935_RS00255 or F935_RS06245.
- Cytidine + H2O + H+ => Ammonium + Uridine in the cytosol. Cytidine Deaminase (EC 3.5.4.5), encoded by F935_RS01415.
- dTMP + H2O => phosphate + Thymidine in the cytosol. 5-Nucleotidase (dTMP) (EC 3.1.3.35, 3.1.3.5, 3.1.3.89), encoded by F935_RS06245 or F935_RS00255.
- H2O + P1,P4-Bis(5-uridyl) tetraphosphate; UppppU <=> 2 H+ + UMP + UTP in the cytosol. P1,P4-Bis(5-nucleosyl)-tetraphosphate nucleotidohydrolase (EC 3.6.1.17), encoded by F935_RS06760.
- H2O + UMP => phosphate + Uridine in the cytosol. 5-Nucleotidase (UMP) (EC 3.1.3.5), encoded by F935_RS06245 or F935_RS00255.

Genes: ndk, WP_016139807.1, F935_RS01415, F935_RS15285, F935_RS07425, F935_RS02660, WP_016139037.1, F935_RS11190, WP_016139720.1, F935_RS11125, F935_RS00405, WP_016137097.1, F935_RS06245, F935_RS00255, F935_RS02480, F935_RS06760

Subsystem: Pyrimidine catabolism